Pathway: Biosynthesis of nucleotide sugars - Alicycliphilus denitrificans K601
KEGG pathway adk01250
Organism: Alicycliphilus denitrificans K601 (Prokaryotes > Bacteria > Betaproteobacteria > Alicycliphilus)
Derived from the reference map by orthology, which does not show that the pathway is active here.
Only part of this genome's gene assignments is listed here.
Class: Pathway map

UDP-MurNAc biosynthesis, Fru-6P => UDP-MurNAc (module M00995, complete in this genome)
Step 1: D-Fructose 6-phosphate => D-Glucosamine 6-phosphate. L-Glutamine + D-Fructose 6-phosphate <=> L-Glutamate + D-Glucosamine 6-phosphate (R00768, EC 2.6.1.16). Catalysed by glutamine---fructose-6-phosphate transaminase (isomerizing): Alide2_0675.
Step 2: D-Glucosamine 6-phosphate => alpha-D-Glucosamine 1-phosphate. alpha-D-Glucosamine 1-phosphate <=> D-Glucosamine 6-phosphate (R02060, EC 5.4.2.10). Catalysed by phosphoglucosamine mutase: Alide2_2673.
Step 3: alpha-D-Glucosamine 1-phosphate => N-Acetyl-alpha-D-glucosamine 1-phosphate. Acetyl-CoA + alpha-D-Glucosamine 1-phosphate <=> CoA + N-Acetyl-alpha-D-glucosamine 1-phosphate (R05332, EC 2.3.1.157). Catalysed by bifunctional UDP-N-acetylglucosamine pyrophosphorylase / glucosamine-1-phosphate N-acetyltransferase: Alide2_0670.
Step 4: N-Acetyl-alpha-D-glucosamine 1-phosphate => UDP-N-acetyl-alpha-D-glucosamine. UTP + N-Acetyl-alpha-D-glucosamine 1-phosphate <=> Diphosphate + UDP-N-acetyl-alpha-D-glucosamine (R00416, EC 2.7.7.23). Catalysed by bifunctional UDP-N-acetylglucosamine pyrophosphorylase / glucosamine-1-phosphate N-acetyltransferase: Alide2_0670.
Step 5: UDP-N-acetyl-alpha-D-glucosamine => UDP-N-acetyl-3-(1-carboxyvinyl)-D-glucosamine. Phosphoenolpyruvate + UDP-N-acetyl-alpha-D-glucosamine <=> UDP-N-acetyl-3-(1-carboxyvinyl)-D-glucosamine + Orthophosphate (R00660, EC 2.5.1.7). Catalysed by UDP-N-acetylglucosamine 1-carboxyvinyltransferase: Alide2_0828.
Step 6: UDP-N-acetyl-3-(1-carboxyvinyl)-D-glucosamine => UDP-N-acetylmuramate. UDP-N-acetylmuramate + NAD+ <=> UDP-N-acetyl-3-(1-carboxyvinyl)-D-glucosamine + NADH + H+ (R03191, EC 1.3.1.98). Catalysed by UDP-N-acetylmuramate dehydrogenase: Alide2_3428. Alternatively: UDP-N-acetylmuramate + NADP+ <=> UDP-N-acetyl-3-(1-carboxyvinyl)-D-glucosamine + NADPH + H+ (R03192, EC 1.3.1.98). Catalysed by UDP-N-acetylmuramate dehydrogenase: Alide2_3428.

CMP-KDO biosynthesis, ribulose-5P => CMP-KDO (module M00063, complete in this genome)
Step 1: D-Ribulose 5-phosphate => D-Arabinose 5-phosphate. D-Arabinose 5-phosphate <=> D-Ribulose 5-phosphate (R01530, EC 5.3.1.13). Catalysed by arabinose-5-phosphate isomerase: Alide2_4725.
Step 2: D-Arabinose 5-phosphate => 3-Deoxy-D-manno-octulosonate 8-phosphate. 3-Deoxy-D-manno-octulosonate 8-phosphate + Orthophosphate <=> Phosphoenolpyruvate + D-Arabinose 5-phosphate + H2O (R03254, EC 2.5.1.55). Catalysed by 2-dehydro-3-deoxyphosphooctonate aldolase (KDO 8-P synthase): Alide2_3794.
Step 3: 3-Deoxy-D-manno-octulosonate 8-phosphate => 3-Deoxy-D-manno-octulosonate. 3-Deoxy-D-manno-octulosonate 8-phosphate + H2O <=> 3-Deoxy-D-manno-octulosonate + Orthophosphate (R03350, EC 3.1.3.45). Catalysed by 3-deoxy-D-manno-octulosonate 8-phosphate phosphatase (KDO 8-P phosphatase): Alide2_4724.
Step 4: 3-Deoxy-D-manno-octulosonate => CMP-3-deoxy-D-manno-octulosonate. CTP + 3-Deoxy-D-manno-octulosonate <=> Diphosphate + CMP-3-deoxy-D-manno-octulosonate (R03351, EC 2.7.7.38). Catalysed by 3-deoxy-manno-octulosonate cytidylyltransferase (CMP-KDO synthetase): Alide2_2946.

dTDP-L-Rha biosynthesis, Glc-1P => dTDP-L-Rha (module M00793, complete in this genome)
Step 1: D-Glucose 1-phosphate => dTDP-glucose. dTTP + D-Glucose 1-phosphate <=> Diphosphate + dTDP-glucose (R02328, EC 2.7.7.24). Catalysed by glucose-1-phosphate thymidylyltransferase: Alide2_0609.
Step 2: dTDP-glucose => dTDP-4-oxo-6-deoxy-D-glucose. dTDP-glucose <=> dTDP-4-oxo-6-deoxy-D-glucose + H2O (R06513, EC 4.2.1.46). Catalysed by dTDP-glucose 4,6-dehydratase: Alide2_0607.
Step 3: dTDP-4-oxo-6-deoxy-D-glucose <=> dTDP-4-dehydro-beta-L-rhamnose (R06514, EC 5.1.3.13). Catalysed by dTDP-4-dehydrorhamnose 3,5-epimerase: Alide2_0610.
Step 4: dTDP-4-dehydro-beta-L-rhamnose => dTDP-L-rhamnose. dTDP-L-rhamnose + NADP+ <=> dTDP-4-dehydro-beta-L-rhamnose + NADPH + H+ (R02777, EC 1.1.1.133). Catalysed by dTDP-4-dehydrorhamnose reductase: Alide2_0608.

UDP-GalNAcA biosynthesis, UDP-GlcNAc => UDP-GalNAcA (module M01036, complete in this genome)
Step 1: UDP-N-acetyl-alpha-D-glucosamine => UDP-N-acetyl-2-amino-2-deoxy-D-glucuronate. UDP-N-acetyl-alpha-D-glucosamine + 2 NAD+ + H2O <=> UDP-N-acetyl-2-amino-2-deoxy-D-glucuronate + 2 NADH + 2 H+ (R00421, EC 1.1.1.136). Catalysed by UDP-N-acetyl-D-glucosamine/UDP-N-acetyl-D-galactosamine dehydrogenase: Alide2_0711.
Step 2: UDP-N-acetyl-2-amino-2-deoxy-D-glucuronate <=> UDP-N-acetyl-D-galactosaminuronic acid (R08706, EC 5.1.3.45). Catalysed by UDP-N-acetylglucosamine/UDP-N-acetyl-alpha-D-glucosaminouronate 4-epimerase: Alide2_0710.
Step 3: From the substrate of step 1: UDP-N-acetyl-alpha-D-glucosamine <=> UDP-N-acetyl-D-galactosamine (R00418, EC 5.1.3.7). Catalysed by UDP-N-acetylglucosamine/UDP-N-acetyl-alpha-D-glucosaminouronate 4-epimerase: Alide2_0710.
Step 4: UDP-N-acetyl-D-galactosamine => UDP-N-acetyl-D-galactosaminuronic acid. UDP-N-acetyl-D-galactosamine + 2 NAD+ + H2O <=> UDP-N-acetyl-D-galactosaminuronic acid + 2 NADH + 2 H+ (R06894, EC 1.1.1.-). Catalysed by UDP-N-acetyl-D-glucosamine/UDP-N-acetyl-D-galactosamine dehydrogenase: Alide2_0711.

UDP-MurNAc biosynthesis, anhMurNAc => UDP-MurNAc (module M00996, complete in this genome)
Step 1: 1,6-Anhydro-N-acetyl-beta-muramate => N-Acetylmuramic acid 6-phosphate. ATP + 1,6-Anhydro-N-acetyl-beta-muramate + H2O <=> ADP + N-Acetylmuramic acid 6-phosphate (R12755, EC 2.7.1.170). Catalysed by anhydro-N-acetylmuramic acid kinase: Alide2_0666.
Step 2: N-Acetylmuramic acid 6-phosphate => N-Acetylmuramate. N-Acetylmuramic acid 6-phosphate + H2O <=> N-Acetylmuramate + Orthophosphate (R11785, EC 3.1.3.105). Catalysed by N-acetyl-D-muramate 6-phosphate phosphatase: Alide2_1984.
Step 3: N-Acetylmuramate => N-Acetylmuramic acid alpha-1-phosphate. N-Acetylmuramate + ATP <=> N-Acetylmuramic acid alpha-1-phosphate + ADP (R11024, EC 2.7.1.221). Catalysed by N-acetylmuramate 1-kinase: Alide2_4710.
Step 4: N-Acetylmuramic acid alpha-1-phosphate => UDP-N-acetylmuramate. N-Acetylmuramic acid alpha-1-phosphate + UTP <=> UDP-N-acetylmuramate + Diphosphate (R11025, EC 2.7.7.99). Catalysed by N-acetyl-alpha-D-muramate 1-phosphate uridylyltransferase: Alide2_4509.

GDP-Man biosynthesis, Fru-6P => GDP-Man (module M01000, complete in this genome)
Step 1: D-Fructose 6-phosphate <=> D-Mannose 6-phosphate. D-Mannose 6-phosphate <=> D-Fructose 6-phosphate (R00772, EC 5.3.1.8). Catalysed by mannose-1-phosphate guanylyltransferase / mannose-6-phosphate isomerase: Alide2_0688.
Step 2: D-Mannose 6-phosphate <=> D-Mannose 1-phosphate (R01818, EC 5.4.2.8). Catalysed by phosphomannomutase: Alide2_2909.
Step 3: D-Mannose 1-phosphate => GDP-mannose. GTP + D-Mannose 1-phosphate <=> Diphosphate + GDP-mannose (R00885, EC 2.7.7.13). Catalysed by mannose-1-phosphate guanylyltransferase / mannose-6-phosphate isomerase: Alide2_0688.

UDP-Glc biosynthesis, Glc => UDP-Glc (module M00549, partly present)
Step 1: alpha-D-Glucose => alpha-D-Glucose 6-phosphate. ATP + alpha-D-Glucose <=> ADP + alpha-D-Glucose 6-phosphate (R01786, EC 2.7.1.2). Catalysed by glucokinase: Alide2_0563.
Step 2: alpha-D-Glucose 6-phosphate => D-Glucose 1-phosphate. Reaction R00959.
Step 3: D-Glucose 1-phosphate => UDP-glucose. UTP + D-Glucose 1-phosphate <=> Diphosphate + UDP-glucose (R00289, EC 2.7.7.9). Catalysed by UTP--glucose-1-phosphate uridylyltransferase: Alide2_1638.

GDP-DDmanHep biosynthesis, sedoheptulose-7P => GDP-DDmanHep (module M01028, partly present)
Step 1: Sedoheptulose 7-phosphate <=> D-glycero-alpha-D-manno-Heptose 7-phosphate (R09769, EC 5.3.1.28). Catalysed by D-sedoheptulose 7-phosphate isomerase: Alide2_0445.
Step 2: D-glycero-alpha-D-manno-Heptose 7-phosphate => D-glycero-alpha-D-manno-Heptose 1,7-bisphosphate. Reaction R09770.
Step 3: D-glycero-alpha-D-manno-Heptose 1,7-bisphosphate => D-glycero-alpha-D-manno-Heptose 1-phosphate. D-glycero-alpha-D-manno-Heptose 1,7-bisphosphate + H2O <=> D-glycero-alpha-D-manno-Heptose 1-phosphate + Orthophosphate (R09771, EC 3.1.3.83). Catalysed by D-glycero-D-manno-heptose 1,7-bisphosphate phosphatase: Alide2_0599.
Step 4: D-glycero-alpha-D-manno-Heptose 1-phosphate => GDP-D-glycero-alpha-D-manno-heptose. Reaction R09772.

Further reactions
- UDP-N-acetyl-alpha-D-glucosamine => UDP-2-acetamido-4-dehydro-2,6-dideoxyglucose. UDP-N-acetyl-alpha-D-glucosamine <=> UDP-2-acetamido-4-dehydro-2,6-dideoxyglucose + H2O (R10266, EC 4.2.1.135). Catalysed by UDP-N-acetylglucosamine 4,6-dehydratase: Alide2_1295.
- Sedoheptulose 7-phosphate <=> D-glycero-beta-D-manno-Heptose 7-phosphate (R05645, EC 5.3.1.28). Catalysed by D-sedoheptulose 7-phosphate isomerase: Alide2_0445.
- D-glycero-beta-D-manno-Heptose 1,7-bisphosphate => D-glycero-beta-D-manno-Heptose 1-phosphate. D-glycero-beta-D-manno-Heptose 1,7-bisphosphate + H2O <=> D-glycero-beta-D-manno-Heptose 1-phosphate + Orthophosphate (R05647, EC 3.1.3.82). Catalysed by D-glycero-D-manno-heptose 1,7-bisphosphate phosphatase: Alide2_0599.
- CDP-4-dehydro-6-deoxy-D-glucose => CDP-4-dehydro-3,6-dideoxy-D-glucose. CDP-4-dehydro-3,6-dideoxy-D-glucose + NAD+ + H2O <=> CDP-4-dehydro-6-deoxy-D-glucose + NADH + H+ (R03391, EC 1.17.1.1). Catalysed by CDP-4-dehydro-6-deoxyglucose reductase, E3: Alide2_3502, Alide2_3902.
- CDP-4-dehydro-6-deoxy-D-glucose => CDP-4-dehydro-3,6-dideoxy-D-glucose. CDP-4-dehydro-3,6-dideoxy-D-glucose + NADP+ + H2O <=> CDP-4-dehydro-6-deoxy-D-glucose + NADPH + H+ (R03392, EC 1.17.1.1). Catalysed by CDP-4-dehydro-6-deoxyglucose reductase, E3: Alide2_3502, Alide2_3902.
- UDP-glucuronate <=> UDP-D-galacturonate (R01385, EC 5.1.3.6). Catalysed by UDP-glucuronate 4-epimerase: Alide2_0439.
- UDP-glucose <=> UDP-alpha-D-galactose (R00291, EC 5.1.3.2). Catalysed by UDP-glucose 4-epimerase: Alide2_0845.
- alpha-D-Glucose 6-phosphate <=> D-Fructose 6-phosphate (R13199, EC 5.3.1.9). Catalysed by glucose-6-phosphate isomerase: Alide2_0773.
- N-Acetyl-D-glucosamine => N-Acetyl-alpha-D-glucosamine 1-phosphate. N-Acetyl-D-glucosamine + ATP <=> N-Acetyl-alpha-D-glucosamine 1-phosphate + ADP (R08968, EC 2.7.1.162, 2.7.1.-). Catalysed by N-acetylmuramate 1-kinase: Alide2_4710.

Modules complete in this genome
- CMP-KDO biosynthesis, ribulose-5P => CMP-KDO (M00063)
- dTDP-L-Rha biosynthesis, Glc-1P => dTDP-L-Rha (M00793)
- UDP-GlcNAc biosynthesis, prokaryotes, Fru-6P => UDP-GlcNAc (M00909)
- UDP-MurNAc biosynthesis, Fru-6P => UDP-MurNAc (M00995)
- UDP-GalNAcA biosynthesis, UDP-GlcNAc => UDP-GalNAcA (M01036)
- UDP-MurNAc biosynthesis, anhMurNAc => UDP-MurNAc (M00996)
- GDP-Man biosynthesis, Fru-6P => GDP-Man (M01000)
